ANDROGEN AND ESTROGEN SYNTHESIS AND METABOLISM in an organism or community that the file does not name
Subsystem of reduced_model_WT_P2_Bio143 (LewisLabUCSD/iCHO3K), a genome-scale metabolic model of an organism or community that the file does not name. It holds 20 reactions and 33 genes.

- NAD+ + estriol c ⇌ H+ + NADH + 16alpha-hydroxyestrone in the cytosol. GapFill-R04681, encoded by Hsd17b1 or Hsd17b12 or Hsd17b2 or LOC100762147 or Hsd17b8 or Hsd17b7.
- H+ + o2 + NADPH + pregnenolone → h2o + NADP+ + 17alpha-hydroxypregnenolone in the cytosol. Steroid 17Alpha-Monooxygenase, encoded by LOC100758683.
- 2 H+ + o2 + 2 NADPH + 17alpha-hydroxypregnenolone → 2 h2o + 2 NADP+ + acetaldehyde + dehydroepiandrosterone in the cytosol. 17Alpha-Hydroxypregnenolone Acetaldehyde-Lyase, encoded by LOC100758683.
- NAD+ + dehydroepiandrosterone → H+ + NADH + androst-5-ene-3,17-dione in the cytosol. 3Beta-Hydroxy-Delta5-Steroid Dehydrogenase, encoded by LOC100770922.
- androst-5-ene-3,17-dione → androst-4-ene-3,17-dione in the cytosol. Steroid Delta-Isomerase, encoded by LOC100767530.
- H+ + NADPH + androst-4-ene-3,17-dione ⇌ NADP+ + 5alpha-androstane-3,17-dione in the cytosol. Delta4-3-Oxosteroid 5Beta-Reductase, encoded by Akr1d1.
- 2 H+ + o2 + androst-4-ene-3,17-dione → h2o + 19-hydroxyandrostenedione in the cytosol. Unspecific Monooxygenase, encoded by LOC100766524 or LOC100750508 or LOC100754462 or LOC100765891 or LOC100765057 or LOC100769024 or LOC100759241 or LOC100751269 or LOC100755851 or LOC100769255 or LOC100761779 or LOC100754177 or LOC100772193 or LOC100766854 or LOC100771787 or LOC100772358 or LOC100774146.
- o2 + 19-hydroxyandrostenedione → hydrogen peroxide + 19-oxoandrostenedione in the cytosol. Unspecific Monooxygenase, encoded by LOC100766524 or LOC100750508 or LOC100754462 or LOC100765891 or LOC100765057 or LOC100769024 or LOC100759241 or LOC100751269 or LOC100755851 or LOC100769255 or LOC100761779 or LOC100754177 or LOC100772193 or LOC100766854 or LOC100771787 or LOC100772358 or LOC100774146.
- H+ + o2 + 19-oxoandrostenedione → h2o + formate + estrone cytosol in the cytosol. Unspecific Monooxygenase, encoded by LOC100766524 or LOC100750508 or LOC100754462 or LOC100765891 or LOC100765057 or LOC100769024 or LOC100759241 or LOC100751269 or LOC100755851 or LOC100769255 or LOC100761779 or LOC100754177 or LOC100772193 or LOC100766854 or LOC100771787 or LOC100772358 or LOC100774146.
- H+ + o2 + NADPH + estrone cytosol → h2o + NADP+ + 2-hydroxyestrone in the cytosol. RE1587 (EC 1.14.14.1), encoded by LOC100755851 and Por.
- s-adenosyl-l-methionine + 2-hydroxyestrone ⇌ H+ + s-adenosyl-l-homocysteine + 2-methoxyestrone in the cytosol. RE1630 (EC 2.1.1.6), encoded by Comt.
- s-adenosyl-l-methionine + 2-hydroxyestradiol-17beta ⇌ H+ + s-adenosyl-l-homocysteine + 2-methoxyestradiol-17beta in the cytosol. RE2386 (EC 2.1.1.6), encoded by Comt.
- H+ + o2 + NADPH + estrone cytosol → h2o + NADP+ + 16alpha-hydroxyestrone in the cytosol. RE2235 (EC 1.14.13.-, 1.14.14.1), encoded by LOC100751269.
- NAD+ + 17alpha-hydroxypregnenolone → H+ + NADH + pregn-5-ene-3,20-dione-17-ol in the cytosol. 3Beta-Hydroxy-Delta5-Steroid Dehydrogenase, encoded by LOC100770922.
- pregn-5-ene-3,20-dione-17-ol → 17alpha-hydroxyprogesterone in the cytosol. Steroid Delta-Isomerase, encoded by LOC100767530.
- NAD+ + dehydroepiandrosterone → H+ + NADH + androst-5-ene-3,17-dione in the endoplasmic reticulum. 3Beta-Hydroxy-Delta5-Steroid Dehydrogenase, encoded by LOC100770922.
- androst-5-ene-3,17-dione → androst-4-ene-3,17-dione in the endoplasmic reticulum. Steroid Delta-Isomerase, encoded by LOC100767530.
- H+ + NADPH + tststerone c → NADP+ + 17beta-hydroxy-5alpha-androstan-3-one in the cytosol. 3-Oxo-5Alpha-Steroid 4-Dehydrogenase (NADP+), encoded by Srd5a2 or Srd5a3 or Srd5a1.
- NADP+ + 5alpha-androstane-3alpha,17beta-diol ⇌ H+ + NADPH + 17beta-hydroxy-5alpha-androstan-3-one in the cytosol. RE3108, encoded by LOC100752553.
- H+ + o2 + NADPH + estradiol c → h2o + NADP+ + 2-hydroxyestradiol-17beta in the cytosol. RE3013 (EC 1.14.14.1), encoded by LOC100758683.